One subsystem of AGORA2 Escherichia coli KTE7, a genome-scale metabolic model of Escherichia coli KTE7, version 2.01: 10 reactions and 13 genes.

reaction | equation | compartment | EC | gene rule | PMID
2-hydroxyglutarate dehydrogenase | 2-Oxoglutarate + proton + Nicotinamide adenine dinucleotide - reduced <-> 2-hydroxyglutarate + Nicotinamide adenine dinucleotide | cytosol | 1.1.99.2 | WP_001331592.1 or WP_001332164.1 | -
(S)-3-Hydroxybutanoyl-coa[c] 3-epimerase | (S)-3-hydroxybutanoyl-CoA(4-) <-> (R)-3-hydroxybutanoyl-CoA(4-) | cytosol | 5.1.2.3 | (WAW_RS00890 or WAW_RS09270) or (WAW_RS09270 or WAW_RS00890) | -
Acetyl-CoA:acetoacetyl-CoA transferase, reversible | Acetoacetyl-CoA + Acetate <-> Acetoacetate + Acetyl-CoA | cytosol | 2.8.3.8 | (WAW_RS09835 or WAW_RS12995 or WAW_RS24580) and (WAW_RS24580 or WAW_RS09830 or WAW_RS12995) | -
(R)-3-Hydroxybutanoate:NAD+ oxidoreductase | (R)-3-hydroxybutyrate + Nicotinamide adenine dinucleotide <-> Acetoacetate + proton + Nicotinamide adenine dinucleotide - reduced | cytosol | 1.1.1.30 | WAW_RS06885 | -
Acetyl-CoA:butyrate-CoA transferase, reversible | Acetate + Butanoyl-CoA <-> Acetyl-CoA + Butyrate | cytosol | 2.8.3.8 | (WAW_RS12995 or WAW_RS09835 or WAW_RS24580) and (WAW_RS12995 or WAW_RS24580 or WAW_RS09830) | -
glutaryl-CoA dehydrogenase | Flavin adenine dinucleotide oxidized + glutaryl-CoA(5-) + proton -> crotonoyl-CoA(4-) + Carbon dioxide + Flavin adenine dinucleotide reduced | cytosol | 1.3.8.6 | - | -
acyl-CoA dehydrogenase (butanoyl-CoA) | crotonoyl-CoA(4-) + proton + Nicotinamide adenine dinucleotide - reduced <-> Butanoyl-CoA + Nicotinamide adenine dinucleotide | cytosol | 1.3.8.1 | WAW_RS20885 | -
malate decarboxylating oxidoreductase (decarboxylating) | D-Malate + Nicotinamide adenine dinucleotide -> Carbon dioxide + Nicotinamide adenine dinucleotide - reduced + Pyruvate | cytosol | 1.1.1.83 | WAW_RS0126090 and WAW_RS0126090 | -
succinate-semialdehyde dehydrogenase (NAD), reversible | Water + Nicotinamide adenine dinucleotide + Succinic semialdehyde <-> 2 proton + Nicotinamide adenine dinucleotide - reduced + Succinate | cytosol | 1.2.1.16, 1.2.1.24 | WAW_RS13680 | -
succinate-semialdehyde dehydrogenase (NADP), reversible | Water + Nicotinamide adenine dinucleotide phosphate + Succinic semialdehyde <-> 2 proton + Nicotinamide adenine dinucleotide phosphate - reduced + Succinate | cytosol | 1.2.1.16 | WAW_RS07275 | -

Genes: WP_001331592.1, WP_001332164.1, WAW_RS00890, WAW_RS09270, WAW_RS09835, WAW_RS12995, WAW_RS24580, WAW_RS09830, WAW_RS20885, WAW_RS06885, WAW_RS0126090, WAW_RS13680, WAW_RS07275

Subsystem: Butanoate metabolism